Brevundimonas-naejangsanensis (paromita98/RECONSTRUCTION-OF-GENOME-SCALE-METABOLIC-MODEL): ubiquinol-6 biosynthesis from 4-hydroxybenzoate (eukaryotic)
Organism: Brevundimonas naejangsanensis
13 reactions and 2 genes.

- S-Adenosyl-L-methionine + 3-Hexaprenyl-4,5-dihydroxybenzoate ⇌ H+ + S-Adenosyl-homocysteine + 3-Hexaprenyl-4-hydroxy-5-methoxybenzoate in the cytosol. S-adenosyl-L-methionine:3-hexaprenyl-4,5-dihydroxylate O-methyltransferase (EC 2.1.1.114), no gene assigned.
- S-Adenosyl-L-methionine + 3-Demethylubiquinone-9 ⇌ S-Adenosyl-homocysteine + Ubiquinone-9 in the cytosol. S-adenosyl-L-methionine:2-nonaprenyl-3-methyl-5-hydroxy-6-methoxy-1,4-benzoquinone 3-O-methyltransferase (EC 2.1.1.64), encoded by NZ_CP032707_1_1371001_1370282.
- S-Adenosyl-L-methionine + 2-Octaprenyl-3-methyl-5-hydroxy-6-methoxy-1,4-benzoquinol ⇌ H+ + S-Adenosyl-homocysteine + Ubiquinol-8 in the cytosol. 5-demethylubiquinone-8 methyltransferase (EC 2.1.1.64), encoded by NZ_CP032707_1_1371001_1370282.
- S-Adenosyl-L-methionine + 2-Octaprenyl-3-methyl-5-hydroxy-6-methoxy-1,4-benzoquinone ⇌ H+ + S-Adenosyl-homocysteine + Ubiquinone-8 in the cytosol. 3-demethylubiquinone-9 3-o-methyltransferase (EC 2.1.1.64), encoded by NZ_CP032707_1_1371001_1370282.
- S-Adenosyl-L-methionine + 2-Hexaprenyl-3-methyl-5-hydroxy-6-methoxy-1,4-benzoquinone ⇌ S-Adenosyl-homocysteine + Ubiquinone-6 in the cytosol. S-adenosyl-L-methionine:2-hexaprenyl-3-methyl-5-hydroxy-6-methoxy-1,4-benzoquinone 3-O-methyltransferase (EC 2.1.1.114), no gene assigned.
- S-Adenosyl-L-methionine + 3-Polyprenyl-4,5-dihydroxybenzoate ⇌ H+ + S-Adenosyl-homocysteine + 3-Polyprenyl-4-hydroxy-5-methoxybenzoate in the cytosol. S-adenosyl-L-methionine:3-Polyprenyl-4,5-dihydroxylate5-O-methyltransferase (EC 2.1.1.114), no gene assigned.
- S-Adenosyl-L-methionine + 2-Polyprenyl-3-methyl-5-hydroxy-6-methoxy-1,4-benzoquinone ⇌ H+ + S-Adenosyl-homocysteine + Q in the cytosol. R08781 (EC 2.1.1.64), encoded by NZ_CP032707_1_1371001_1370282.
- S-Adenosyl-L-methionine + 2-Hexaprenyl-6-methoxy-1,4-benzoquinone → H+ + S-Adenosyl-homocysteine + 2-Hexaprenyl-3-methyl-6-methoxy-1,4-benzoquinone in the cytosol. rxn03391 (EC 2.1.1.201), encoded by NZ_CP032707_1_789288_788560.
- S-Adenosyl-L-methionine + 2-Octaprenyl-6-methoxy-1,4-benzoquinone → H+ + S-Adenosyl-homocysteine + 2-Octaprenyl-3-methyl-6-methoxy-1,4-benzoquinone in the cytosol. rxn03397_c0 (EC 2.1.1.201), encoded by NZ_CP032707_1_789288_788560.
- 4-Hydroxybenzoate + all-trans-Hexaprenyl diphosphate → PPi + H+ + 3-Hexaprenyl-4-hydroxybenzoate in the cytosol. rxn03894 (EC 2.5.1.39), no gene assigned.
- 4-Hydroxybenzoate + Solanesyl diphosphate → PPi + H+ + Nonaprenyl-4-hydroxybenzoate in the cytosol. solanesyl-diphosphate:4-hydroxybenzoate nonaprenyltransferase (EC 2.5.1.39), no gene assigned.
- S-Adenosyl-L-methionine + 2-Octaprenyl-6-methoxy-1,4-benzoquinol → H+ + S-Adenosyl-homocysteine + 2-Octaprenyl3-methyl-6-methoxy- 1,4-benzoquinol in the cytosol. 2-Octaprenyl-6-methoxy-benzoquinol methylase (EC 2.1.1.201), encoded by NZ_CP032707_1_789288_788560.
- S-Adenosyl-L-methionine + 2-Polyprenyl-6-methoxy-1,4-benzoquinone → H+ + S-Adenosyl-homocysteine + 2-Polyprenyl-3-methyl-6-methoxy-1,4-benzoquinone in the cytosol. R08774 (EC 2.1.1.201), encoded by NZ_CP032707_1_789288_788560.